Nitrogen metabolism - Legionella pneumophila Paris (serogroup 1)
KEGG pathway lpp00910
Organism: Legionella pneumophila Paris (serogroup 1) (Prokaryotes > Bacteria > other Gammaproteobacteria > Legionella)
Derived from the reference map by orthology, which does not show that the pathway is active here.
Class: Metabolism > Energy metabolism

## Reactions
- Nitric oxide => Nitrous oxide. 2 Nitric oxide + 2 Ferrocytochrome c + 2 H+ <=> Nitrous oxide + 2 Ferricytochrome c + H2O (R00294, EC 1.7.2.5). Catalysed by nitric oxide reductase subunit B: lpp2189.
- Ammonia => L-Glutamine. ATP + L-Glutamate + Ammonia <=> ADP + Orthophosphate + L-Glutamine (R00253, EC 6.3.1.2). Catalysed by glutamine synthetase: glnA (lpp1318), lpp2206.
- L-Glutamate <=> Ammonia. L-Glutamate + NAD+ + H2O <=> 2-Oxoglutarate + Ammonia + NADH + H+ (R00243, EC 1.4.1.2). Catalysed by glutamate dehydrogenase: lpp1539, lpp0315.
- L-Glutamate <=> Ammonia. L-Glutamate + NADP+ + H2O <=> 2-Oxoglutarate + Ammonia + NADPH + H+ (R00248, EC 1.4.1.4). Catalysed by glutamate dehydrogenase (NADP+): gdhA (lpp2344).
- CO2 => HCO3-. HCO3- + H+ <=> CO2 + H2O (R10092, EC 4.2.1.1). Catalysed by carbonic anhydrase: lpp2569, lpp2143, lpp0752.
- 2-Nitropropane => Nitrite. Ethylnitronate + Oxygen + Reduced FMN <=> Acetaldehyde + Nitrite + FMN + H2O (R00025, EC 1.13.12.16). Catalysed by nitronate monooxygenase: lpp1135.
